Transport, ABC system in an organism or community that the file does not name
Subsystem of SRR9222462.asm1 (Gibbons-Lab/2021_microbiome_course_data), a genome-scale metabolic model of an organism or community that the file does not name. It holds 5 reactions and 10 genes.
The model file names no subsystems; reactions are grouped by the subsystem or pathway that their identifiers have in BiGG, VMH, KEGG or MetaCyc, so a group may be only a fragment of its pathway.

- 4-Aminobutanoate [periplasm] + ATP [cytosol] + H2O [cytosol] => 4-Aminobutanoate [cytosol] + ADP [cytosol] + H+ [cytosol] + Phosphate [cytosol]. GABA transport via ABC system  periplasm, encoded by k141_95_149.
- L-alanine-L-glutamate [periplasm] + ATP [cytosol] + H2O [cytosol] => L-alanine-L-glutamate [cytosol] + ADP [cytosol] + H+ [cytosol] + Phosphate [cytosol]. L Alaninylglutamate  LalaLglu  transport via ABC system  periplasm, encoded by (k141_55_25 and k141_67_46 and k141_67_48 and k141_67_49) or (k141_55_25 and k141_67_46 and k141_67_48 and k141_67_49 and k141_67_50).
- ATP [cytosol] + H2O [cytosol] + Phenylacetaldehyde [periplasm] => ADP [cytosol] + H+ [cytosol] + Phenylacetaldehyde [cytosol] + Phosphate [cytosol]. Phenylacetaldehyde transport via ABC system  periplasm, encoded by k141_142_56.
- ATP [cytosol] + H2O [cytosol] + Phenethylamine [periplasm] => ADP [cytosol] + H+ [cytosol] + Phenethylamine [cytosol] + Phosphate [cytosol]. Phenyl ethylamine transport via ABC system  periplasm, encoded by k141_142_56.
- ATP [cytosol] + H2O [cytosol] + Urea [periplasm] => ADP [cytosol] + H+ [cytosol] + Phosphate [cytosol] + Urea [cytosol]. Urea transport via ABC system (periplasm), encoded by (k141_74_37 and k141_74_40) or (k141_74_37 and k141_74_39 and k141_74_40). Rhea 32803, 32804; MetaNetX MNXR105155.